Alanine and Aspartate Metabolism in Microbacterium humi DSM 21799
Subsystem of EMBL GEMs Microbacterium humi DSM 21799, a genome-scale metabolic model of Microbacterium humi DSM 21799. It holds 6 reactions and 6 genes.
The model file names no subsystems; reactions are grouped by the subsystem or pathway that their identifiers have in BiGG, VMH, KEGG or MetaCyc, so a group may be only a fragment of its pathway.

1. Alanine racemase, EC 5.1.1.1
   L-Alanine <=> D-Alanine  (cytosol)
   Genes: WP_091179299.1

2. L-alanine transaminase, EC 2.6.1.2
   2-Oxoglutarate + L-Alanine <=> L-Glutamate + Pyruvate  (cytosol)
   Genes: WP_091187534.1

3. Aspartate transaminase, EC 2.6.1.1
   2-Oxoglutarate + L-Aspartate <=> L-Glutamate + Oxaloacetate  (cytosol)
   Genes: WP_091179635.1 or WP_091187534.1

4. Asparagine synthase (glutamine-hydrolysing), EC 6.3.5.4
   L-Aspartate + ATP + L-Glutamine + H2O => AMP + L-Asparagine + L-Glutamate + H+ + Diphosphate  (cytosol)
   Genes: WP_091183175.1

5. L-aspartate oxidase, EC 1.4.3.2
   L-Aspartate + H2O + O2 => Hydrogen peroxide + Ammonium + Oxaloacetate  (cytosol)
   Genes: WP_091187482.1

6. L-aspartase, EC 4.3.1.1
   L-Aspartate => Fumarate + Ammonium  (cytosol)
   Genes: WP_091185014.1

Genes: WP_091179299.1, WP_091187534.1, WP_091183175.1, WP_091187482.1, WP_091185014.1, WP_091179635.1